One subsystem of Path2Models BMID000000140861, a genome-scale metabolic model of Synechocystis sp. PCC 6803 substr. GT-I: 6 reactions and 2 genes.
The model assigns no subsystems; reactions are grouped by the KEGG pathway of their KEGG reaction, so a group may be only a fragment of its pathway. Arrows are two-way because the pipeline did not curate directions.

- H2O + trans-dienelactone <-> H(+) + maleylacetate in the intracellular. 4-carboxymethylenebut-2-en-4-olide lactonohydrolase (EC 3.1.1.45), encoded by SYNGTI_0614 or MetaCyc_GJOT_622_MONOMER. KEGG R06838.
- H2O + 4-carboxylatomethylenebut-2-en-4-olide <-> H(+) + maleylacetate in the intracellular. 4-Carboxymethylenebut-2-en-4-olide lactonohydrolase (EC 3.1.1.45), encoded by SYNGTI_0614 or MetaCyc_GJOT_622_MONOMER. KEGG R03893.
- H2O + 2,5-dichloro-trans-dienelactone <-> H(+) + 2,5-dichloro-4-oxohex-2-enedioate(2-) in the intracellular. 4-carboxymethylenebut-2-en-4-olide lactonohydrolase (EC 3.1.1.45), encoded by SYNGTI_0614. KEGG R06835.
- H2O + cis-2-chloro-4-carboxylatomethylenebut-2-en-1,4-olide <-> H(+) + 2-chloromaleylacetate in the intracellular. R05511 (EC 3.1.1.45), encoded by SYNGTI_0614. KEGG R05511.
- H2O + protoanemonin <-> H(+) + cis-Acetylacrylate in the intracellular. Protoanemonin lactonohydrolase (EC 3.1.1.45), encoded by SYNGTI_0614. KEGG R05510.
- H2O + 2,3,5-Trichlorodienelactone <-> H(+) + 2,3,5-trichloromaleylacetic acid in the intracellular. 2,3,5-trichlorodienelactone lactonohydrolase (EC 3.1.1.45), encoded by SYNGTI_0614. KEGG R09136.

Subsystem: Chlorocyclohexane and chlorobenzene degradation